Folate biosynthesis in an organism or community that the file does not name
Subsystem of SRR9206339.asm1 (Gibbons-Lab/2021_microbiome_course_data), a genome-scale metabolic model of an organism or community that the file does not name. It holds 6 reactions and 3 genes.
The model file names no subsystems; reactions are grouped by the subsystem or pathway that their identifiers have in BiGG, VMH, KEGG or MetaCyc, so a group may be only a fragment of its pathway.

1. Dihydrofolate:NAD+ oxidoreductase (DHFOR), EC 1.5.1.3
   Folate + H+ + NADH => 7,8-Dihydrofolate + NAD+  (cytosol)
   Genes: k141_2_100 or k141_2_101

2. Dihydroneopterin aldolase (DHNPA)
   Dihydroneopterin => 2 Amino 4 hydroxy 6 hydroxymethyl 7 8 dihydropteridine + Glycolaldehyde  (cytosol)

3. Dihydropteroate synthase (DHPS)
   2 Amino 4 hydroxy 6 hydroxymethyl 7 8 dihydropteridine + 4-Aminobenzoate => Dihydropteroate + H2O  (cytosol)
   Genes: k141_74_71

4. PABB, EC 2.6.1.85
   Chorismate + Ammonium => 4-amino-4-deoxychorismate + H2O  (cytosol)

5. 5,6,7,8-Tetrahydrofolate:NAD+ oxidoreductase (THFOR1), EC 1.5.1.3
   Folate + 2 H+ + 2 NADH => 2 NAD+ + 5,6,7,8-Tetrahydrofolate  (cytosol)
   Genes: k141_2_100 or k141_2_101

6. 5,6,7,8-Tetrahydrofolate:NADP+ oxidoreductase (THFOR2), EC 1.5.1.3
   Folate + 2 H+ + 2 NADPH => 2 NADP+ + 5,6,7,8-Tetrahydrofolate  (cytosol)
   Genes: k141_2_100 or k141_2_101

Genes: k141_2_100, k141_2_101, k141_74_71